A KEGG organism pathway
Organism: Pseudomonas paraeruginosa (Prokaryotes > Bacteria > other Gammaproteobacteria > Pseudomonas)
Genes are placed on KEGG's reference pathway by orthology. The organism may not use every step.

## Reaction sequence 1 (genes listed for only part of it)
(1) GTP => Formamidopyrimidine nucleoside triphosphate. GTP + H2O <=> Formamidopyrimidine nucleoside triphosphate (R00428, EC 3.5.4.16). Catalysed by GTP cyclohydrolase IA: folE (B7D75_07810), folE (B7D75_16500); GTP cyclohydrolase IB: B7D75_28790.
(2) Formamidopyrimidine nucleoside triphosphate => 2,5-Diaminopyrimidine nucleoside triphosphate. Formamidopyrimidine nucleoside triphosphate + H2O <=> 2,5-Diaminopyrimidine nucleoside triphosphate + Formate (R05046, EC 3.5.4.16). Catalysed by GTP cyclohydrolase IA: folE; GTP cyclohydrolase IB: B7D75_28790.
(3) 2,5-Diaminopyrimidine nucleoside triphosphate <=> 2,5-Diamino-6-(5'-triphosphoryl-3',4'-trihydroxy-2'-oxopentyl)-amino-4-oxopyrimidine (R05048, EC 3.5.4.16). Catalysed by GTP cyclohydrolase IA: folE; GTP cyclohydrolase IB: B7D75_28790.
(4) 2,5-Diamino-6-(5'-triphosphoryl-3',4'-trihydroxy-2'-oxopentyl)-amino-4-oxopyrimidine => 7,8-Dihydroneopterin 3'-triphosphate. 7,8-Dihydroneopterin 3'-triphosphate + H2O <=> 2,5-Diamino-6-(5'-triphosphoryl-3',4'-trihydroxy-2'-oxopentyl)-amino-4-oxopyrimidine (R04639, EC 3.5.4.16). Catalysed by GTP cyclohydrolase IA: folE; GTP cyclohydrolase IB: B7D75_28790.
(5) 7,8-Dihydroneopterin 3'-triphosphate => Dihydroneopterin phosphate. Reaction R04638. No gene is listed for this step.
(6) Dihydroneopterin phosphate => 7,8-Dihydroneopterin. Reaction R04621. No gene is listed for this step.
- Alternative to steps 5-6: 7,8-Dihydroneopterin 3'-triphosphate => 7,8-Dihydroneopterin. 7,8-Dihydroneopterin 3'-triphosphate + 3 H2O <=> 7,8-Dihydroneopterin + 3 Orthophosphate (R04620, EC 3.1.3.1). Catalysed by alkaline phosphatase: B7D75_08505; alkaline phosphatase D: B7D75_05215.
(7) 7,8-Dihydroneopterin => 6-(Hydroxymethyl)-7,8-dihydropterin. 7,8-Dihydroneopterin <=> Glycolaldehyde + 6-(Hydroxymethyl)-7,8-dihydropterin (R03504, EC 4.1.2.25). Catalysed by 7,8-dihydroneopterin aldolase/epimerase/oxygenase: folB (B7D75_02935).
(8) 6-(Hydroxymethyl)-7,8-dihydropterin => 6-Hydroxymethyl-7,8-dihydropterin diphosphate. ATP + 6-(Hydroxymethyl)-7,8-dihydropterin <=> AMP + 6-Hydroxymethyl-7,8-dihydropterin diphosphate (R03503, EC 2.7.6.3). Catalysed by 2-amino-4-hydroxy-6-hydroxymethyldihydropteridine diphosphokinase: folK (B7D75_02940), folK (B7D75_24515).
(9) From the product of step 7: 6-(Hydroxymethyl)-7,8-dihydropterin => Dihydropteroate. 6-(Hydroxymethyl)-7,8-dihydropterin + 4-Aminobenzoate <=> Dihydropteroate + H2O (R03066, EC 2.5.1.15). Catalysed by dihydropteroate synthase: folP (B7D75_24640).
(10) From the product of step 8: 6-Hydroxymethyl-7,8-dihydropterin diphosphate => Dihydropteroate. 6-Hydroxymethyl-7,8-dihydropterin diphosphate + 4-Aminobenzoate <=> Diphosphate + Dihydropteroate (R03067, EC 2.5.1.15). Catalysed by dihydropteroate synthase: folP.
(11) Dihydropteroate => Dihydrofolate. ATP + Dihydropteroate + L-Glutamate <=> ADP + Orthophosphate + Dihydrofolate (R02237, EC 6.3.2.12, 6.3.2.17). Catalysed by dihydrofolate synthase / folylpolyglutamate synthase: B7D75_09495.
(12) Dihydrofolate <=> Tetrahydrofolate. Tetrahydrofolate + NAD+ <=> Dihydrofolate + NADH + H+ (R00936, EC 1.5.1.3). Catalysed by dihydrofolate reductase: B7D75_01720; dihydromonapterin reductase / dihydrofolate reductase: B7D75_07815. Alternatively: Tetrahydrofolate + NADP+ <=> Dihydrofolate + NADPH + H+ (R00939, EC 1.5.1.3). Catalysed by dihydrofolate reductase: B7D75_01720; dihydromonapterin reductase / dihydrofolate reductase: B7D75_07815.

## Reaction sequence 2
(1) GTP => Formamidopyrimidine nucleoside triphosphate. Reaction R00428 (folE, B7D75_28790), as in step 1 of reaction sequence 1.
(2) Formamidopyrimidine nucleoside triphosphate => 2,5-Diaminopyrimidine nucleoside triphosphate. Reaction R05046 (folE, B7D75_28790), as in step 2 of reaction sequence 1.
(3) 2,5-Diaminopyrimidine nucleoside triphosphate => 2,5-Diamino-6-(5'-triphosphoryl-3',4'-trihydroxy-2'-oxopentyl)-amino-4-oxopyrimidine. Reaction R05048 (folE, B7D75_28790), as in step 3 of reaction sequence 1.
(4) 2,5-Diamino-6-(5'-triphosphoryl-3',4'-trihydroxy-2'-oxopentyl)-amino-4-oxopyrimidine => 7,8-Dihydroneopterin 3'-triphosphate. Reaction R04639 (folE, B7D75_28790), as in step 4 of reaction sequence 1.
(5) 7,8-Dihydroneopterin 3'-triphosphate => 6-Carboxy-5,6,7,8-tetrahydropterin. 7,8-Dihydroneopterin 3'-triphosphate + H2O <=> 6-Carboxy-5,6,7,8-tetrahydropterin + Acetaldehyde + Triphosphate (R09959, EC 4.1.2.50). Catalysed by 6-pyruvoyltetrahydropterin/6-carboxytetrahydropterin synthase: queD (B7D75_11640).
(6) 6-Carboxy-5,6,7,8-tetrahydropterin => 7-Carboxy-7-carbaguanine. 6-Carboxy-5,6,7,8-tetrahydropterin <=> 7-Carboxy-7-carbaguanine + Ammonia (R10002, EC 4.3.99.3). Catalysed by 7-carboxy-7-deazaguanine synthase: B7D75_20300.
(7) 7-Carboxy-7-carbaguanine => 7-Cyano-7-carbaguanine. 2 ATP + Ammonia + 7-Carboxy-7-carbaguanine <=> 2 AMP + 2 Diphosphate + 7-Cyano-7-carbaguanine (R09978, EC 6.3.4.20). Catalysed by 7-cyano-7-deazaguanine synthase: queC (B7D75_20295).
(8) 7-Cyano-7-carbaguanine => 7-Aminomethyl-7-carbaguanine. 7-Aminomethyl-7-carbaguanine + 2 NADP+ <=> 7-Cyano-7-carbaguanine + 2 NADPH + 2 H+ (R07605, EC 1.7.1.13). Catalysed by 7-cyano-7-deazaguanine reductase: queF (B7D75_11115).

## Reaction sequence 3
(1) GTP => (8S)-3',8-Cyclo-7,8-dihydroguanosine 5'-triphosphate. GTP + S-Adenosyl-L-methionine + Reduced acceptor <=> (8S)-3',8-Cyclo-7,8-dihydroguanosine 5'-triphosphate + 5'-Deoxyadenosine + L-Methionine + Acceptor (R09394, EC 4.1.99.22). Catalysed by GTP 3',8-cyclase: moaA (B7D75_05405), moaA (B7D75_17410).
(2) (8S)-3',8-Cyclo-7,8-dihydroguanosine 5'-triphosphate => Precursor Z. (8S)-3',8-Cyclo-7,8-dihydroguanosine 5'-triphosphate + H2O <=> Precursor Z + Diphosphate (R11372, EC 4.6.1.17). Catalysed by cyclic pyranopterin monophosphate synthase: moaC (B7D75_05170).
(3) Precursor Z => Molybdopterin. Precursor Z + 2 Thiocarboxy-[sulfur-carrier protein] <=> Molybdopterin + 2 Sulfur-carrier protein (R09395, EC 2.8.1.12). Catalysed by molybdopterin synthase catalytic subunit: B7D75_05180.
(4) Molybdopterin => Adenylated molybdopterin. ATP + Molybdopterin <=> Diphosphate + Adenylated molybdopterin (R09726, EC 2.7.7.75). Catalysed by molybdopterin adenylyltransferase: moaB (B7D75_05185), moaB (B7D75_10020).
(5) Adenylated molybdopterin => Molybdoenzyme molybdenum cofactor. Adenylated molybdopterin + Molybdate <=> Molybdoenzyme molybdenum cofactor + AMP + H2O (R09735, EC 2.10.1.1). Catalysed by molybdopterin molybdotransferase: B7D75_05190, B7D75_10025.

## Further reactions
- GTP => 2,5-Diamino-6-(5-phospho-D-ribosylamino)pyrimidin-4(3H)-one. GTP + 4 H2O <=> Formate + 2,5-Diamino-6-(5-phospho-D-ribosylamino)pyrimidin-4(3H)-one + 2 Orthophosphate (R00425, EC 3.5.4.25). Catalysed by GTP cyclohydrolase II: ribA (B7D75_04475); 3,4-dihydroxy 2-butanone 4-phosphate synthase / GTP cyclohydrolase II: ribB (B7D75_04440).
- 7,8-Dihydroneopterin 3'-triphosphate => 6-Pyruvoyltetrahydropterin. 7,8-Dihydroneopterin 3'-triphosphate <=> 6-Pyruvoyltetrahydropterin + Triphosphate (R04286, EC 4.2.3.12). Catalysed by 6-pyruvoyltetrahydropterin/6-carboxytetrahydropterin synthase: queD.
- 7,8-Dihydroneopterin 3'-triphosphate <=> 7,8-Dihydromonapterin 3'-triphosphate (R11082, EC 5.1.99.7). Catalysed by D-erythro-7,8-dihydroneopterin triphosphate epimerase: B7D75_07805.
- 7,8-Dihydroneopterin => 7,8-Dihydroxanthopterin. 7,8-Dihydroneopterin + Oxygen <=> 7,8-Dihydroxanthopterin + Formate + Glycolaldehyde (R11037, EC 1.13.11.81). Catalysed by 7,8-dihydroneopterin aldolase/epimerase/oxygenase: folB.
- 7,8-Dihydroneopterin <=> 7,8-Dihydromonapterin (R11073, EC 5.1.99.8). Catalysed by 7,8-dihydroneopterin aldolase/epimerase/oxygenase: folB.
- 7,8-Dihydromonapterin => 5,6,7,8-Tetrahydromonapterin. 5,6,7,8-Tetrahydromonapterin + NADP+ <=> 7,8-Dihydromonapterin + NADPH + H+ (R11019, EC 1.5.1.50). Catalysed by dihydromonapterin reductase / dihydrofolate reductase: B7D75_07815.
- Dihydrofolate <=> Folate. Dihydrofolate + NAD+ <=> Folate + NADH + H+ (R02235, EC 1.5.1.3). Catalysed by dihydrofolate reductase: B7D75_01720.
- Folate => Tetrahydrofolate. Tetrahydrofolate + 2 NAD+ <=> Folate + 2 NADH + 2 H+ (R00937, EC 1.5.1.3). Catalysed by dihydrofolate reductase: B7D75_01720.
- Tetrahydrofolate <=> THF-L-glutamate. ATP + Tetrahydrofolate + L-Glutamate <=> ADP + Orthophosphate + THF-L-glutamate (R00942, EC 6.3.2.17). Catalysed by dihydrofolate synthase / folylpolyglutamate synthase: B7D75_09495.
- Folate => Tetrahydrofolate. Tetrahydrofolate + 2 NADP+ <=> Folate + 2 NADPH + 2 H+ (R00940, EC 1.5.1.3). Catalysed by dihydrofolate reductase: B7D75_01720.
- Dihydrofolate <=> Folate. Dihydrofolate + NADP+ <=> Folate + NADPH + H+ (R02236, EC 1.5.1.3). Catalysed by dihydrofolate reductase: B7D75_01720.
- Tetrahydrobiopterin => 4a-Hydroxytetrahydrobiopterin. L-Phenylalanine + Tetrahydrobiopterin + Oxygen <=> L-Tyrosine + 4a-Hydroxytetrahydrobiopterin (R07211, EC 1.14.16.1). Catalysed by phenylalanine-4-hydroxylase: B7D75_20930.
- 4a-Hydroxytetrahydrobiopterin => Dihydrobiopterin. 4a-Hydroxytetrahydrobiopterin <=> Dihydrobiopterin + H2O (R04734, EC 4.2.1.96). Catalysed by 4a-hydroxytetrahydrobiopterin dehydratase: B7D75_20935.
- 7,8-Dihydrobiopterin => Tetrahydrobiopterin. Tetrahydrobiopterin + NADP+ <=> 7,8-Dihydrobiopterin + NADPH + H+ (R11765, EC 1.5.1.3). Catalysed by dihydrofolate reductase: B7D75_01720.
- Molybdoenzyme molybdenum cofactor => Guanylyl molybdenum cofactor. Molybdoenzyme molybdenum cofactor + GTP <=> Guanylyl molybdenum cofactor + Diphosphate (R11581, EC 2.7.7.77). Catalysed by molybdenum cofactor guanylyltransferase: B7D75_10015.
- Molybdoenzyme molybdenum cofactor => Cytidylyl molybdenum cofactor. Molybdoenzyme molybdenum cofactor + CTP <=> Cytidylyl molybdenum cofactor + Diphosphate (R11582, EC 2.7.7.76). Catalysed by molybdenum cofactor cytidylyltransferase: B7D75_23800.
- Chorismate => 4-Amino-4-deoxychorismate. Chorismate + L-Glutamine <=> 4-Amino-4-deoxychorismate + L-Glutamate (R01716, EC 2.6.1.85). Catalysed by para-aminobenzoate synthetase component I: pabB (B7D75_16265).
- 4-Amino-4-deoxychorismate => 4-Aminobenzoate. 4-Amino-4-deoxychorismate <=> 4-Aminobenzoate + Pyruvate (R05553, EC 4.1.3.38). Catalysed by 4-amino-4-deoxychorismate lyase: B7D75_10360.
- THF-polyglutamate <=> THF-polyglutamate. ATP + THF-polyglutamate(n) + L-Glutamate <=> ADP + Orthophosphate + THF-polyglutamate(n+1) (R04241, EC 6.3.2.17). Catalysed by dihydrofolate synthase / folylpolyglutamate synthase: B7D75_09495.

## Compounds on the reference map, across all species
GTP; Tetrahydrofolate; 5-Phospho-alpha-D-ribose 1-diphosphate; 4-Hydroxybenzoate; Chorismate; Glycolaldehyde; Dihydrobiopterin; Tetrahydrobiopterin; Dihydrofolate; Folate; 4-Aminobenzoate; Sepiapterin; Dihydropteroate; 5,6,7,8-Tetrahydromethanopterin; 6-(Hydroxymethyl)-7,8-dihydropterin; 2,5-Diamino-6-(5-phospho-D-ribosylamino)pyrimidin-4(3H)-one; Pyrimidodiazepine; 7,8-Dihydrobiopterin; THF-polyglutamate; 6-Pyruvoyltetrahydropterin; 6-Lactoyl-5,6,7,8-tetrahydropterin; 6-Hydroxymethyl-7,8-dihydropterin diphosphate; 7,8-Dihydroneopterin; 7,8-Dihydroneopterin 3'-triphosphate; Formamidopyrimidine nucleoside triphosphate; 2,5-Diaminopyrimidine nucleoside triphosphate; Molybdopterin; Dihydroneopterin phosphate; Neopterin; 7,8-Dihydromethanopterin; 2,5-Diamino-6-(5'-triphosphoryl-3',4'-trihydroxy-2'-oxopentyl)-amino-4-oxopyrimidine; Biopterin; THF-L-glutamate; 4-Amino-4-deoxychorismate; 4a-Hydroxytetrahydrobiopterin; 7-Cyano-7-carbaguanine; 7-Aminomethyl-7-carbaguanine; Molybdoenzyme molybdenum cofactor; Precursor Z; Tetrahydrosarcinapterin; Adenylated molybdopterin; Guanylyl molybdenum cofactor; 6-Carboxy-5,6,7,8-tetrahydropterin; 7-Carboxy-7-carbaguanine; L-threo-Tetrahydrobiopterin; 4-(beta-D-Ribofuranosyl)aniline 5'-phosphate; N-[(7,8-Dihydropterin-6-yl)methyl]-4-(beta-D-ribofuranosyl)aniline 5'-phosphate; 7,8-Dihydroneopterin 2'-phosphate; 7,8-Dihydroneopterin 2',3'-cyclic phosphate; 5,6,7,8-Tetrahydromonapterin; 7,8-Dihydromonapterin; 7,8-Dihydroxanthopterin; 7,8-Dihydromonapterin 3'-triphosphate; 4-(beta-D-Ribofuranosyl)phenol 5'-phosphate; (8S)-3',8-Cyclo-7,8-dihydroguanosine 5'-triphosphate; Cytidylyl molybdenum cofactor; Thio-molybdenum cofactor; 6-(1'-Hydroxy-2'-oxopropyl)-tetrahydropterin

Name of this pathway: Folate biosynthesis - Pseudomonas paraeruginosa
KEGG pathway ppaa00790
Class: Metabolism > Metabolism of cofactors and vitamins

## Modules complete in this genome
- Tetrahydrofolate biosynthesis, GTP => THF (M00126)
- Molybdenum cofactor biosynthesis, GTP => molybdenum cofactor (M00880)
- PreQ1 biosynthesis, GTP => 7-Aminomethyl-7-deazaguanine (M00988)

## Related pathways
- Purine metabolism; Benzoate degradation; Phenylalanine, tyrosine and tryptophan biosynthesis; One carbon pool by folate; Methane metabolism
